Caenorhabditis_elegans_metabolic_network_model_iCEL1273 (LewisLabUCSD/celegans_reconciliation): Monomethyl branched chain fatty acid synthesis
Organism: Caenorhabditis elegans
3 reactions and 6 genes.

1. branched-chain fatty acid synthase
   11 H+ + Isovaleryl-CoA + 4 Malonyl-CoA + 8 NADPH → 4 CO2 + 5 CoA + Fatty acid (C13:iso) + 3 H2O + 8 NADP+  (cytosol)
   Genes: fasn-1

2. long chain fatty acid elongation (C13:iso to C15:iso)
   Fatty acid (C13:iso) + Malonyl-CoA + 2 NADPH + 3 H+ → Fatty acid (C15:iso) + CoA + 2 NADP+ + H2O + CO2  (cytosol)
   Genes: elo-5 and let-767 and hpo-8 and art-1

3. long chain fatty acid elongation (C15:iso to C17:iso)
   Fatty acid (C15:iso) + Malonyl-CoA + 2 NADPH + 3 H+ → Fatty acid (C17:iso) + CoA + 2 NADP+ + H2O + CO2  (cytosol)
   Genes: (elo-5 or elo-6) and let-767 and hpo-8 and art-1